AGORA 1.03 Tatumella ptyseos ATCC 33301: Glyoxylate and dicarboxylate metabolism
Organism: Tatumella ptyseos ATCC 33301
6 reactions and 10 genes.

1. Formate Dehydrogenase (FDH), EC 1.2.1.2
   Formate + NAD+ → CO2 + NADH  (cytosol)
   Genes: g.206562.CDS.1164 or g.206562.CDS.2893

2. Glyoxylate Oxidase (GLXO1)
   glyoxylate + H2O + NAD+ → 2 H+ + NADH + oxalate(2-)  (cytosol)
   Genes: g.206562.CDS.220 or g.206562.CDS.1282 or g.206562.CDS.218 or g.206562.CDS.1089 or g.206562.CDS.353

3. Glycerate Kinase (GLYCK2), EC 2.7.1.165, 2.7.1.31
   ATP + D-glycerate → D-Glycerate 2-phosphate + ADP + H+  (cytosol)
   Genes: g.206562.CDS.75

4. Glycolate dehydrogenase (NAD) (GLYCLTDx), EC 1.1.1.26, 1.1.1.29, 1.1.1.79
   glyoxylate + H+ + NADH → glycolate + NAD+  (cytosol)
   Genes: (g.206562.CDS.2504 and g.206562.CDS.2504) or g.206562.CDS.2504

5. Glycolate Dehydrogenase (NADP) (GLYCLTDy), EC 1.1.1.79
   glyoxylate + H+ + NADPH → glycolate + NADP+  (cytosol)
   Genes: g.206562.CDS.2504 and g.206562.CDS.2504

6. Phosphoglycolate Phosphatase (PGLYCP), EC 3.1.3.18
   2-phosphonatoglycolate(3-) + H2O → glycolate + phosphate  (cytosol)
   Genes: g.206562.CDS.2132

Genes: g.206562.CDS.1164, g.206562.CDS.2893, g.206562.CDS.220, g.206562.CDS.1282, g.206562.CDS.218, g.206562.CDS.1089, g.206562.CDS.353, g.206562.CDS.75, g.206562.CDS.2504, g.206562.CDS.2132